output_orthofinder_from_HS (PaulineGHG/aucomana): L-methionine biosynthesis II (plants)
Organism: an organism or community that the file does not name
4 reactions and 6 genes.

1. homoserine kinase (HOMOSERKIN-RXN)
   L-homoserine + ATP → H+ + O-phospho-L-homoserine + ADP  (cytosol)
   Genes: LF82_2260

2. O-succinylhomoserine (thiol)-lyase (CYSPH-RXN)
   L-cysteine + O-phospho-L-homoserine → L-cystathionine + phosphate  (cytosol)
   Genes: LF82_1318

3. cystathionine beta-lyase (RXN-15131)
   L-cystathionine → 2-aminoprop-2-enoate + L-homocysteine  (cytosol)
   Genes: (LF82_1319) or (LF82_1268)

4. 5-methyltetrahydropteroyltriglutamate-- homocysteine S-methyltransferase (HOMOCYSMET-RXN)
   5-methyltetrahydropteroyl tri-L-glutamate + L-homocysteine → tetrahydropteroyl tri-L-glutamate + L-methionine  (cytosol)
   Genes: (LF82_1320) or (LF82_1323)

Genes: LF82_1318, LF82_1320, LF82_1323, LF82_2260, LF82_1319, LF82_1268